One subsystem of Gut microbiome atlas model msp_0655, a genome-scale metabolic model of [Ruminococcus] sp. 2789STDY5608817 / [Eubacterium] sp. 2789STDY5834872 (metagenomic species pangenome msp_0655): 42 reactions.
The model file names no subsystems; reactions are grouped by the subsystem or pathway that their identifiers have in BiGG, VMH, KEGG or MetaCyc, so a group may be only a fragment of its pathway.

- 2 5-Aminolevulinate => 2 H2O + H+ + Porphobilinogen in the cytosol. 5-Aminolevulinate hydro-lyase(adding 5-aminolevulinate and (EC 4.2.1.24), no gene assigned.
- H2O + 4 Porphobilinogen => 4 NH3 + Hydroxymethylbilane in the cytosol. Porphobilinogen ammonia-lyase (polymerizing) (EC 2.5.1.61, 4.3.1.8), no gene assigned.
- Hydroxymethylbilane <=> H2O + UroporphyrinogenIII in the cytosol. Hydroxymethylbilane hydro-lyase(cyclizing) (EC 4.2.1.75), no gene assigned.
- 4 H+ + UroporphyrinogenIII <=> 4 CO2 + CoproporphyrinogenIII in the cytosol. Uroporphyrinogen-III carboxy-lyase (EC 4.1.1.37), no gene assigned.
- 2 S-Adenosyl-L-methionine + CoproporphyrinogenIII <=> 2 CO2 + 2 L-Methionine + ProtoporphyrinogenIX + 2 5'-Deoxyadenosine in the cytosol. coproporphyrinogen-III:S-adenosyl-L-methionine (EC 1.3.99.22), no gene assigned.
- 5-Aminolevulinate <=> L-Glutamate1-semialdehyde in the cytosol. (S)-4-Amino-5-oxopentanoate 4,5-aminomutase (EC 5.4.3.8), no gene assigned.
- NADPH + H+ + L-Glutamyl-tRNA-Glu <=> NADP + L-Glutamate1-semialdehyde + tRNA-Glu in the cytosol. L-glutamate-semialdehyde: NADP+ (EC 1.2.1.70), no gene assigned.
- ATP + L-Glutamate + H+ + tRNA-Glu => PPi + AMP + L-Glutamyl-tRNA-Glu in the cytosol. L-Glutamate:tRNA(Glu) ligase (AMP-forming) (EC 6.1.1.17, 6.1.1.24), no gene assigned.
- 2 H+ + 2 UDPglucuronate + Bilirubin => 2 UDP + Bilirubin-bisglucuronoside in the cytosol. UDPglucuronate beta-D-glucuronosyltransferase(acceptor-unspecific) (EC 2.4.1.17), no gene assigned.
- 2 H+ + Siroheme => Sirohydrochlorin + Fe2+ in the cytosol. S-Adenosyl-L-methionine:uroporphyrin-III C-methyltransferase (EC 4.99.1.4), no gene assigned.
- NADH + H+ + Sirohydrochlorin => NAD + Precorrin 2 in the cytosol. S-Adenosyl-L-methionine:uroporphyrin-III C-methyltransferase (EC 1.3.1.76, 2.1.1.107), no gene assigned.
- S-Adenosyl-L-methionine + H+ + Precorrin 2 <=> S-Adenosyl-homocysteine + Precorrin 3A in the cytosol. S-Adenosyl-L-methionine:precorrin-4 C20-methyltransferase (EC 2.1.1.130), no gene assigned.
- 2 S-Adenosyl-L-methionine + Precorrin 6B <=> CO2 + 2 S-Adenosyl-homocysteine + 2 H+ + Precorrin 8 in the cytosol. S-Adenosyl-L-methionine:1-precorrin-6Y C5,15-methyltransferase (EC 2.1.1.132), no gene assigned.
- S-Adenosyl-L-methionine + Precorrin 3B <=> S-Adenosyl-homocysteine + 2 H+ + Precorrin 4 in the cytosol. S-Adenosyl-L-methionine:precorrin-3B C17-methyltransferase (EC 2.1.1.131), no gene assigned.
- S-Adenosyl-L-methionine + Precorrin 4 <=> S-Adenosyl-homocysteine + H+ + Precorrin 5 in the cytosol. S-adenosyl-L-methionine:precorrin-4 C11 methyltransferase (EC 2.1.1.133), no gene assigned.
- S-Adenosyl-L-methionine + Cobalt-precorrin 3 <=> S-Adenosyl-homocysteine + H+ + Cobalt-precorrin 4 in the cytosol. precorrin-3B C17-methyltransferase (EC 2.1.1.131), no gene assigned.
- S-Adenosyl-L-methionine + Cobalt-precorrin 4 <=> S-Adenosyl-homocysteine + Cobalt-precorrin 5 in the cytosol. cobalt-precorrin-4 methyltransferase (EC 2.1.1.133), no gene assigned.
- S-Adenosyl-homocysteine + H+ + Cobalt-precorrin 6 => S-Adenosyl-L-methionine + Cobalt-precorrin 5B in the cytosol. rxn07587 (EC 2.1.1.195), no gene assigned.
- S-Adenosyl-L-methionine + Cobalt-precorrin 2 <=> S-Adenosyl-homocysteine + Cobalt-factor III in the cytosol. S-adenosyl-L-methionine:cobalt-factor-II C20-methyltransferase (EC 2.1.1.151), no gene assigned.
- H+ + Acetaldehyde + Cobalt-precorrin 5B => H2O + Cobalt-precorrin 5 in the cytosol. rxn07586 (EC 3.7.1.12), no gene assigned.
- H+ + Precorrin 8 <=> Hydrogenobyrinate in the cytosol. Precorrin 8X 11,12-methylmutase (EC 5.4.1.2), no gene assigned.
- 2 H2O + 2 ATP + 2 L-Glutamine + Hydrogenobyrinate <=> 2 ADP + 2 Phosphate + 2 L-Glutamate + 2 H+ + Hydrogenobyrinate diamide in the cytosol. rxn06887 (EC 6.3.5.9), no gene assigned.
- 4 H2O + 4 ATP + 4 L-Glutamine + Adenosyl cobyrinate diamide <=> 4 ADP + 4 Phosphate + 4 L-Glutamate + 4 H+ + Adenosylcobyric acid in the cytosol. adenosylcobyric acid synthase (glutamine-hydrolysing) (EC 6.3.5.10), no gene assigned.
- 2 H2O + 2 ATP + 2 L-Glutamine + Cobyrinate <=> 2 ADP + 2 Phosphate + 2 L-Glutamate + 2 H+ + Cob(II)yrinate diamide in the cytosol. rxn06979 (EC 6.3.1.-), no gene assigned.
- ATP + (R)-1-Aminopropan-2-yl phosphate + Adenosylcobyric acid <=> ADP + Phosphate + 2 H+ + Adenosyl cobinamide phosphate in the cytosol. adenosylcobyric acid:(R)-1-aminopropan-2-yl phosphate ligase (EC 6.3.1.10), no gene assigned.
- ADP + H+ + Adenosyl cobinamide phosphate => ATP + Adenosyl cobinamide in the cytosol. Adenosyl cobinamide kinase (EC 2.7.1.156), no gene assigned.
- Triphosphate + Adenosyl cobinamide => ATP + Cobinamide in the cytosol. ATP:cobinamide Cobeta-adenosyltransferase (EC 2.5.1.17), no gene assigned.
- ADP + Phosphate + H+ + Adenosyl cobinamide => ATP + 1-Aminopropan-2-ol + Adenosylcobyric acid in the cytosol. adenosylcobyric acid:(R)-1-aminopropan-2-ol ligase (ADP-forming) (EC 6.3.1.10), no gene assigned.
- GTP + H+ + Adenosyl cobinamide phosphate <=> PPi + Adenosylcobinamide-GDP in the cytosol. Adenosyl cobinamide phosphate guanyltransferase (EC 2.7.7.62), no gene assigned.
- alpha-Ribazole + Adenosylcobinamide-GDP <=> GMP + Calomide in the cytosol. Adenosylcobalamin 5'-phosphate synthase (EC 2.7.8.26), no gene assigned.
- ATP + Cbl <=> Calomide + Triphosphate in the cytosol. cob(I)alamin adenosyltransferase (EC 2.5.1.17), no gene assigned.
- Triphosphate + Adenosyl cobyrinate diamide => ATP + Cob(I)yrinate diamide in the cytosol. ATP:cob(I)yrinic acid-a,c-diamide Cobeta-adenosyltransferase (EC 2.5.1.17), no gene assigned.
- GDP + H+ + Adenosyl cobinamide phosphate => GTP + Adenosyl cobinamide in the cytosol. rxn04413 (EC 2.7.1.156), no gene assigned.
- Protoporphyrin + Fe2+ => Heme + 2 H+ in the cytosol. Protoporphyrin ferro-lyase (EC 4.99.1.1), no gene assigned.
- Nicotinate ribonucleotide + Dimethylbenzimidazole <=> H+ + Niacin + alpha-Ribazole 5'-phosphate in the cytosol. Nicotinate-nucleotide:dimethylbenzimidazole (EC 2.4.2.21), no gene assigned.
- H2O + alpha-Ribazole 5'-phosphate => Phosphate + H+ + alpha-Ribazole in the cytosol. alpha-ribazole 5-phosphate phosphatase (EC 3.1.3.73), no gene assigned.
- 4 H+ + UroporphyrinogenI <=> 4 CO2 + CoproporphyrinogenI in the cytosol. Uroporphyrinogen I carboxy-lyase (EC 4.1.1.37), no gene assigned.
- NADP + Precorrin 6B <=> NADPH + H+ + Precorrin 6A in the cytosol. precorrin-6Y:NADP+ oxidoreductase (EC 1.3.1.54), no gene assigned.
- Cobalt-precorrin 2 => 2 H+ + Co2+ + Sirohydrochlorin in the cytosol. sirohydrochlorin cobalt-lyase (EC 4.99.1.3), no gene assigned.
- NADPH + H+ + Cobalt-precorrin 6 <=> NADP + Cobalt-precorrin 6B in the cytosol. precorrin-6A reductase (EC 1.3.1.54), no gene assigned.
- Cobalt-precorrin 8 <=> Cobyrinate in the cytosol. precorrin-8X methylmutase (EC 5.4.1.2), no gene assigned.
- H+ + L-Threonine phosphate => CO2 + (R)-1-Aminopropan-2-yl phosphate in the cytosol. L-threonine-O-3-phosphate carboxy-lyase (EC 4.1.1.81), no gene assigned.

Subsystem: Porphyrin and chlorophyll metabolism